One subsystem of Path2Models BMID000000142090, a genome-scale metabolic model of Ralstonia solanacearum (strain Po82): 8 reactions and 11 genes.
The model assigns no subsystems; reactions are grouped by the KEGG pathway of their KEGG reaction, so a group may be only a fragment of its pathway. Arrows are two-way because the pipeline did not curate directions.

1. Chloroacetic acid halidohydrolase, EC 3.8.1.10, 3.8.1.2, 3.8.1.3, 3.8.1.9
   H(+) + glycolate + Cl(-) <-> chloroacetate + H2O  (intracellular)
   Genes: RSPO_c03151 or RSPO_c01994 or RSPO_m01320

2. Chloroacetaldehyde:NAD+ oxidoreductase, EC 1.2.1.-, 1.2.1.3
   2 H(+) + NADH(2-) + chloroacetate <-> chloroacetaldehyde + H2O + NAD(+)  (intracellular)
   Genes: RSPO_c01105 or RSPO_m01574

3. trans-3-Chloro-2-propene-1-ol:NAD+ oxidoreductase, EC 1.1.1.1
   H(+) + NADH(2-) + trans-3-Chloroallyl aldehyde <-> 3-chloroprop-2-en-1-ol + NAD(+)  (intracellular)
   Genes: RSPO_c00351 or RSPO_c01555 or RSPO_c02756

4. cis-3-chloro-2-propene-1-ol:NAD+ oxidoreductase, EC 1.1.1.1
   H(+) + NADH(2-) + cis-3-Chloroallyl aldehyde <-> cis-3-chloroprop-2-en-1-ol + NAD(+)  (intracellular)
   Genes: RSPO_c00351 or RSPO_c01555 or RSPO_c02756

5. toluene dioxygenase, EC 1.14.12.11
   4 H(+) + 3 Cl(-) + glyoxylate + NAD(+) <-> H(+) + NADH(2-) + trichloroethene + H2O + dioxygen  (intracellular)
   Genes: RSPO_c02125 or RSPO_c02130 or RSPO_c02276

6. toluene dioxygenase, EC 1.14.12.11
   5 H(+) + 2 formate + 3 Cl(-) + NAD(+) <-> H(+) + NADH(2-) + trichloroethene + 2 H2O + dioxygen  (intracellular)
   Genes: RSPO_c02125 or RSPO_c02130 or RSPO_c02276

7. R05237, EC 1.2.1.3
   H2O + trans-3-Chloroallyl aldehyde <-> 2 H(+) + 3-chloroacrylate  (intracellular)
   Genes: RSPO_c01105 or RSPO_m01574

8. R05238, EC 1.2.1.3
   H2O + cis-3-Chloroallyl aldehyde <-> 2 H(+) + cis-3-Chloroacrylic acid  (intracellular)
   Genes: RSPO_c01105 or RSPO_m01574

Genes: RSPO_c03151, RSPO_c01994, RSPO_m01320, RSPO_c00351, RSPO_c01555, RSPO_c02756, RSPO_c01105, RSPO_m01574, RSPO_c02125, RSPO_c02130, RSPO_c02276

Subsystem: Chloroalkane and chloroalkene degradation